One subsystem of Path2Models BMID000000142777, a genome-scale metabolic model of Yersinia pestis bv. Medievalis (strain Harbin 35): 3 reactions and 3 genes.
The model assigns no subsystems; reactions are grouped by the KEGG pathway of their KEGG reaction, so a group may be only a fragment of its pathway. Arrows are two-way because the pipeline did not curate directions.

1. L-Valine:2-oxoglutarate aminotransferase, EC 2.6.1.42, 2.6.1.6
   3-methyl-2-oxobutanoate + L-glutamate <-> L-valine zwitterion + 2-oxoglutarate  (intracellular)
   Genes: YPC_0324 or YPC_1556 or YPC_4602

2. L-Isoleucine:2-oxoglutarate aminotransferase, EC 2.6.1.42, 2.6.1.67
   2-oxoglutarate + L-isoleucine zwitterion <-> (S)-3-methyl-2-oxovalerate + L-glutamate  (intracellular)
   Genes: YPC_0324

3. L-Leucine:2-oxoglutarate aminotransferase, EC 2.6.1.42, 2.6.1.6, 2.6.1.67
   4-methyl-2-oxopentanoate + L-glutamate <-> L-leucine zwitterion + 2-oxoglutarate  (intracellular)
   Genes: YPC_0324

Genes: YPC_0324, YPC_1556, YPC_4602

Subsystem: Glucosinolate biosynthesis